One subsystem of AAA024D14_SEED_model (joshamilton/Hamilton_acI_2017), a genome-scale metabolic model of an organism or community that the file does not name: 4 reactions and 4 genes.
The model file names no subsystems; reactions are grouped by the subsystem or pathway that their identifiers have in BiGG, VMH, KEGG or MetaCyc, so a group may be only a fragment of its pathway.

reaction | equation | compartment | EC | gene rule | PMID
D-Altronate hydro-lyase | D-Altronate => 2-keto-3-deoxygluconate + H2O | cytosol_0 | 4.2.1.7 | AAA024D14_CDS_1292 | -
D-Xylose ketol-isomerase | Xylose <=> D-Lyxulose | cytosol_0 | 5.3.1.5 | AAA024D14_CDS_872 | -
ATP:D-xylulose 5-phosphotransferase | ATP + D-Lyxulose <=> D-Xylulose5-phosphate + ADP | cytosol_0 | 2.7.1.17 | AAA024D14_CDS_1012 | -
UDPglucose:NAD+ oxidoreductase | H2O + UDP-glucose + 2 NAD <=> 3 H+ + 2 NADH + UDPglucuronate | cytosol_0 | 1.1.1.22 | AAA024D14_CDS_1574 | -

Genes: AAA024D14_CDS_1012, AAA024D14_CDS_1292, AAA024D14_CDS_872, AAA024D14_CDS_1574

Subsystem: Pentose and glucuronate interconversions